A KEGG organism pathway
Organism: Saprolegnia parasitica (Eukaryotes > Protists > Stramenopiles > Oomycetes) (part 1 of 2)
Derived from the reference map by orthology, which does not show that the pathway is active here.

## Reaction sequence 1
1) Phosphoenolpyruvate + D-Erythrose 4-phosphate <=> 2-Dehydro-3-deoxy-D-arabino-heptonate 7-phosphate. Phosphoenolpyruvate + D-Erythrose 4-phosphate + H2O <=> 2-Dehydro-3-deoxy-D-arabino-heptonate 7-phosphate + Orthophosphate (R01826, EC 2.5.1.54). Catalysed by 3-deoxy-7-phosphoheptulonate synthase: SPRG_00707, SPRG_01630, SPRG_17560.
2) 2-Dehydro-3-deoxy-D-arabino-heptonate 7-phosphate <=> 3-Dehydroquinate. 2-Dehydro-3-deoxy-D-arabino-heptonate 7-phosphate <=> 3-Dehydroquinate + Orthophosphate (R03083, EC 4.2.3.4). Catalysed by pentafunctional AROM polypeptide: SPRG_08112.
3) 3-Dehydroquinate <=> 3-Dehydroshikimate. 3-Dehydroquinate <=> 3-Dehydroshikimate + H2O (R03084, EC 4.2.1.10). Catalysed by pentafunctional AROM polypeptide: SPRG_08112.
4) 3-Dehydroshikimate <=> Shikimate. Shikimate + NADP+ <=> 3-Dehydroshikimate + NADPH + H+ (R02413, EC 1.1.1.25). Catalysed by pentafunctional AROM polypeptide: SPRG_08112.
5) Shikimate <=> Shikimate 3-phosphate. ATP + Shikimate <=> ADP + Shikimate 3-phosphate (R02412, EC 2.7.1.71). Catalysed by pentafunctional AROM polypeptide: SPRG_08112.
6) Shikimate 3-phosphate <=> 5-O-(1-Carboxyvinyl)-3-phosphoshikimate. Phosphoenolpyruvate + Shikimate 3-phosphate <=> Orthophosphate + 5-O-(1-Carboxyvinyl)-3-phosphoshikimate (R03460, EC 2.5.1.19). Catalysed by pentafunctional AROM polypeptide: SPRG_08112.
7) 5-O-(1-Carboxyvinyl)-3-phosphoshikimate <=> Chorismate. 5-O-(1-Carboxyvinyl)-3-phosphoshikimate <=> Chorismate + Orthophosphate (R01714, EC 4.2.3.5). Catalysed by chorismate synthase: SPRG_01617.

## Reaction sequence 2
1) Acetyl-CoA + Oxaloacetate <=> Citrate. Citrate + CoA <=> Acetyl-CoA + H2O + Oxaloacetate (R00351, EC 2.3.3.1). Catalysed by citrate synthase: SPRG_13131.
2) Citrate <=> cis-Aconitate. Citrate <=> cis-Aconitate + H2O (R01325, EC 4.2.1.3). Catalysed by aconitate hydratase: SPRG_09816.
3) cis-Aconitate <=> Isocitrate. Isocitrate <=> cis-Aconitate + H2O (R01900, EC 4.2.1.3). Catalysed by aconitate hydratase: SPRG_09816.
4) Isocitrate <=> Glyoxylate. Isocitrate <=> Succinate + Glyoxylate (R00479, EC 4.1.3.1). Catalysed by isocitrate/methylisocitrate lyase: SPRG_00344.
5) Acetyl-CoA + Glyoxylate <=> (S)-Malate. (S)-Malate + CoA <=> Acetyl-CoA + H2O + Glyoxylate (R00472, EC 2.3.3.9). Catalysed by malate synthase: SPRG_02338, SPRG_07018.
6) (S)-Malate <=> Oxaloacetate. (S)-Malate + NAD+ <=> Oxaloacetate + NADH + H+ (R00342, EC 1.1.1.37). Catalysed by malate dehydrogenase: SPRG_09101; malate dehydrogenase: SPRG_12496.

## Reaction sequence 3
1) L-Aspartate <=> 4-Phospho-L-aspartate. ATP + L-Aspartate <=> ADP + 4-Phospho-L-aspartate (R00480, EC 2.7.2.4). Catalysed by bifunctional aspartokinase / homoserine dehydrogenase 1: SPRG_08871.
2) 4-Phospho-L-aspartate <=> L-Aspartate 4-semialdehyde. L-Aspartate 4-semialdehyde + Orthophosphate + NADP+ <=> 4-Phospho-L-aspartate + NADPH + H+ (R02291, EC 1.2.1.11). Catalysed by aspartate-semialdehyde dehydrogenase: SPRG_08341.
3) L-Aspartate 4-semialdehyde <=> L-Homoserine. L-Homoserine + NAD+ <=> L-Aspartate 4-semialdehyde + NADH + H+ (R01773, EC 1.1.1.3). Catalysed by homoserine dehydrogenase: SPRG_18671; bifunctional aspartokinase / homoserine dehydrogenase 1: SPRG_08871. Alternatively: L-Homoserine + NADP+ <=> L-Aspartate 4-semialdehyde + NADPH + H+ (R01775, EC 1.1.1.3). Catalysed by homoserine dehydrogenase: SPRG_18671; bifunctional aspartokinase / homoserine dehydrogenase 1: SPRG_08871.
4) L-Homoserine <=> O-Phospho-L-homoserine. ATP + L-Homoserine <=> ADP + O-Phospho-L-homoserine (R01771, EC 2.7.1.39). Catalysed by homoserine kinase: SPRG_00539.
5) O-Phospho-L-homoserine <=> L-Threonine. O-Phospho-L-homoserine + H2O <=> L-Threonine + Orthophosphate (R01466, EC 4.2.3.1). Catalysed by threonine synthase: SPRG_04846, SPRG_15659.

## Reaction sequence 4
1) Dimethylallyl diphosphate + Isopentenyl diphosphate <=> Geranyl diphosphate. Dimethylallyl diphosphate + Isopentenyl diphosphate <=> Diphosphate + Geranyl diphosphate (R01658, EC 2.5.1.1). Catalysed by farnesyl diphosphate synthase: SPRG_10991; geranylgeranyl diphosphate synthase, type III: SPRG_06894; geranyl diphosphate synthase: SPRG_06153.
2) Geranyl diphosphate + Isopentenyl diphosphate <=> trans,trans-Farnesyl diphosphate. Geranyl diphosphate + Isopentenyl diphosphate <=> Diphosphate + trans,trans-Farnesyl diphosphate (R02003, EC 2.5.1.10). Catalysed by farnesyl diphosphate synthase: SPRG_10991; geranylgeranyl diphosphate synthase, type III: SPRG_06894.
3) trans,trans-Farnesyl diphosphate + Isopentenyl diphosphate <=> Geranylgeranyl diphosphate. trans,trans-Farnesyl diphosphate + Isopentenyl diphosphate <=> Diphosphate + Geranylgeranyl diphosphate (R02061, EC 2.5.1.29). Catalysed by geranylgeranyl diphosphate synthase, type III: SPRG_06894.

## Reaction sequence 5
1) Pyruvate <=> (S)-2-Acetolactate. (S)-2-Acetolactate + CO2 <=> 2 Pyruvate (R00226, EC 2.2.1.6). Catalysed by acetolactate synthase I/II/III large subunit: SPRG_08366.
2) (S)-2-Acetolactate <=> 3-Hydroxy-3-methyl-2-oxobutanoic acid (R05071, EC 1.1.1.86). Catalysed by ketol-acid reductoisomerase: SPRG_04657, SPRG_14440.
3) 3-Hydroxy-3-methyl-2-oxobutanoic acid <=> (R)-2,3-Dihydroxy-3-methylbutanoate. (R)-2,3-Dihydroxy-3-methylbutanoate + NADP+ <=> 3-Hydroxy-3-methyl-2-oxobutanoic acid + NADPH + H+ (R04440, EC 1.1.1.86). Catalysed by ketol-acid reductoisomerase: SPRG_04657, SPRG_14440.
- Alternative to steps 2-3: (S)-2-Acetolactate => (R)-2,3-Dihydroxy-3-methylbutanoate. (R)-2,3-Dihydroxy-3-methylbutanoate + NADP+ <=> (S)-2-Acetolactate + NADPH + H+ (R04439, EC 1.1.1.86). Catalysed by ketol-acid reductoisomerase: SPRG_04657, SPRG_14440.
4) (R)-2,3-Dihydroxy-3-methylbutanoate <=> 3-Methyl-2-oxobutanoic acid. (R)-2,3-Dihydroxy-3-methylbutanoate <=> 3-Methyl-2-oxobutanoic acid + H2O (R04441, EC 4.2.1.9). Catalysed by dihydroxy-acid dehydratase: SPRG_08785, SPRG_08786.
5) 3-Methyl-2-oxobutanoic acid <=> L-Valine. L-Valine + 2-Oxoglutarate <=> 3-Methyl-2-oxobutanoic acid + L-Glutamate (R01214, EC 2.6.1.42). Catalysed by branched-chain amino acid aminotransferase: SPRG_01903.
6) New starting compound: 2-Oxobutanoate <=> (S)-2-Aceto-2-hydroxybutanoate. Pyruvate + 2-Oxobutanoate <=> (S)-2-Aceto-2-hydroxybutanoate + CO2 (R08648, EC 2.2.1.6). Catalysed by acetolactate synthase I/II/III large subunit: SPRG_08366.
7) (S)-2-Aceto-2-hydroxybutanoate <=> (R)-3-Hydroxy-3-methyl-2-oxopentanoate (R05069, EC 1.1.1.86). Catalysed by ketol-acid reductoisomerase: SPRG_04657, SPRG_14440.
8) (R)-3-Hydroxy-3-methyl-2-oxopentanoate <=> (R)-2,3-Dihydroxy-3-methylpentanoate. (R)-2,3-Dihydroxy-3-methylpentanoate + NADP+ <=> (R)-3-Hydroxy-3-methyl-2-oxopentanoate + NADPH + H+ (R05068, EC 1.1.1.86). Catalysed by ketol-acid reductoisomerase: SPRG_04657, SPRG_14440.
9) (R)-2,3-Dihydroxy-3-methylpentanoate <=> (S)-3-Methyl-2-oxopentanoic acid. (R)-2,3-Dihydroxy-3-methylpentanoate <=> (S)-3-Methyl-2-oxopentanoic acid + H2O (R05070, EC 4.2.1.9). Catalysed by dihydroxy-acid dehydratase: SPRG_08785, SPRG_08786.
10) (S)-3-Methyl-2-oxopentanoic acid <=> L-Isoleucine. L-Isoleucine + 2-Oxoglutarate <=> (S)-3-Methyl-2-oxopentanoic acid + L-Glutamate (R02199, EC 2.6.1.42). Catalysed by branched-chain amino acid aminotransferase: SPRG_01903.

## Reaction sequence 6 (genes listed for only part of it)
1) D-Ribulose 1,5-bisphosphate <=> 2-Phosphoglycolate + 3-Phospho-D-glycerate. Reaction R03140. No gene is listed for this step.
2) 2-Phosphoglycolate <=> Glycolate. 2-Phosphoglycolate + H2O <=> Glycolate + Orthophosphate (R01334, EC 3.1.3.18). Catalysed by phosphoglycolate phosphatase: SPRG_02405.
3) Glycolate + Oxygen <=> Glyoxylate + Hydrogen peroxide (R00475, EC 1.1.3.15). Catalysed by (S)-2-hydroxy-acid oxidase: SPRG_01627.
4) Hydrogen peroxide <=> Oxygen. 2 Hydrogen peroxide <=> Oxygen + 2 H2O (R00009, EC 1.11.1.6). Catalysed by catalase: SPRG_06063.
5) From the product of step 3: Glyoxylate + L-Glutamate <=> 2-Oxoglutarate + Glycine. Glycine + 2-Oxoglutarate <=> Glyoxylate + L-Glutamate (R00372, EC 2.6.1.44). Catalysed by alanine-glyoxylate transaminase / serine-glyoxylate transaminase / serine-pyruvate transaminase: SPRG_13929.
- Alternative to step 5: Glyoxylate => Glycine. L-Alanine + Glyoxylate <=> Pyruvate + Glycine (R00369, EC 2.6.1.44). Catalysed by alanine-glyoxylate transaminase / serine-glyoxylate transaminase / serine-pyruvate transaminase: SPRG_13929.
6) Glycine <=> L-Serine. 5,10-Methylenetetrahydrofolate + Glycine + H2O <=> Tetrahydrofolate + L-Serine (R00945, EC 2.1.2.1). Catalysed by glycine hydroxymethyltransferase: SPRG_08666, SPRG_10297.
7) L-Serine + Glyoxylate <=> Hydroxypyruvate + Glycine (R00588, EC 2.6.1.45). Catalysed by alanine-glyoxylate transaminase / serine-glyoxylate transaminase / serine-pyruvate transaminase: SPRG_13929.
8) Hydroxypyruvate <=> D-Glycerate. D-Glycerate + NAD+ <=> Hydroxypyruvate + NADH + H+ (R01388, EC 1.1.1.81). Catalysed by glyoxylate/hydroxypyruvate reductase: SPRG_06212, SPRG_07226. Alternatively: D-Glycerate + NADP+ <=> Hydroxypyruvate + NADPH + H+ (R01392, EC 1.1.1.79, 1.1.1.81). Catalysed by glyoxylate/hydroxypyruvate reductase: SPRG_06212, SPRG_07226.
9) D-Glycerate <=> 3-Phospho-D-glycerate. ATP + D-Glycerate <=> ADP + 3-Phospho-D-glycerate (R01514, EC 2.7.1.31). Catalysed by D-glycerate 3-kinase: SPRG_08658.
10) From the product of step 7: Glycine <=> Ammonia. Glycine + Tetrahydrofolate + NAD+ <=> 5,10-Methylenetetrahydrofolate + Ammonia + CO2 + NADH + H+ (R01221, EC 1.4.1.27). Catalysed by glycine cleavage system P protein (glycine dehydrogenase): SPRG_05077; dihydrolipoyl dehydrogenase: SPRG_09825; glycine cleavage system T protein (aminomethyltransferase): SPRG_08746; glycine cleavage system H protein: SPRG_01106.

## Reaction sequence 7 (genes listed for only part of it)
1) L-Glutamate <=> L-Glutamyl-tRNA(Glu). tRNA(Glu) + L-Glutamate + ATP <=> L-Glutamyl-tRNA(Glu) + Diphosphate + AMP (R05578, EC 6.1.1.17). Catalysed by glutamyl-tRNA synthetase: SPRG_02708, SPRG_19636.
2) L-Glutamyl-tRNA(Glu) <=> (S)-4-Amino-5-oxopentanoate. Reaction R04109. No gene is listed for this step.
3) (S)-4-Amino-5-oxopentanoate <=> 5-Aminolevulinate. Reaction R02272. No gene is listed for this step.
4) 5-Aminolevulinate <=> Porphobilinogen. 2 5-Aminolevulinate <=> Porphobilinogen + 2 H2O (R00036, EC 4.2.1.24). Catalysed by porphobilinogen synthase: SPRG_13380.
5) Porphobilinogen <=> Hydroxymethylbilane. Reaction R00084. No gene is listed for this step.
6) Hydroxymethylbilane <=> Uroporphyrinogen III. Hydroxymethylbilane <=> Uroporphyrinogen III + H2O (R03165, EC 4.2.1.75). Catalysed by uroporphyrinogen-III synthase: SPRG_00107.
7) Uroporphyrinogen III <=> Coproporphyrinogen III. Uroporphyrinogen III <=> Coproporphyrinogen III + 4 CO2 (R03197, EC 4.1.1.37). Catalysed by uroporphyrinogen decarboxylase: SPRG_14821, SPRG_16671.
8) Coproporphyrinogen III <=> Protoporphyrinogen IX. Coproporphyrinogen III + Oxygen <=> Protoporphyrinogen IX + 2 CO2 + 2 H2O (R03220, EC 1.3.3.3). Catalysed by coproporphyrinogen III oxidase: SPRG_02563.
9) Protoporphyrinogen IX <=> Protoporphyrin. Protoporphyrinogen IX + 3 Oxygen <=> Protoporphyrin + 3 Hydrogen peroxide (R03222, EC 1.3.3.4). Catalysed by protoporphyrinogen/coproporphyrinogen III oxidase: SPRG_06369.
10) Protoporphyrin <=> Heme. Protoporphyrin + Fe2+ <=> Heme + 2 H+ (R00310, EC 4.98.1.1). Catalysed by protoporphyrin/coproporphyrin ferrochelatase: SPRG_03449.

## Reaction sequence 8 (genes listed for only part of it)
1) Acetyl-CoA <=> Acetoacetyl-CoA. 2 Acetyl-CoA <=> CoA + Acetoacetyl-CoA (R00238, EC 2.3.1.16, 2.3.1.9). Catalysed by acetyl-CoA C-acetyltransferase: SPRG_00258, SPRG_11795, SPRG_21275; acetyl-CoA acyltransferase 2: SPRG_15243; acetyl-CoA acyltransferase: SPRG_07368; acetyl-CoA acyltransferase 1: SPRG_04484.
2) Acetoacetyl-CoA + Acetyl-CoA <=> (S)-3-Hydroxy-3-methylglutaryl-CoA. Reaction R01978. No gene is listed for this step.
3) (S)-3-Hydroxy-3-methylglutaryl-CoA <=> (R)-Mevalonate. (R)-Mevalonate + CoA + 2 NADP+ <=> (S)-3-Hydroxy-3-methylglutaryl-CoA + 2 NADPH + 2 H+ (R02082, EC 1.1.1.34). Catalysed by hydroxymethylglutaryl-CoA reductase (NADPH): SPRG_01272.
4) (R)-Mevalonate <=> (R)-5-Phosphomevalonate. ATP + (R)-Mevalonate <=> ADP + (R)-5-Phosphomevalonate (R02245, EC 2.7.1.36). Catalysed by mevalonate kinase: SPRG_05647.
5) (R)-5-Phosphomevalonate <=> (R)-5-Diphosphomevalonate. ATP + (R)-5-Phosphomevalonate <=> ADP + (R)-5-Diphosphomevalonate (R03245, EC 2.7.4.2). Catalysed by phosphomevalonate kinase: SPRG_14098, SPRG_15224.
6) (R)-5-Diphosphomevalonate <=> Isopentenyl diphosphate. ATP + (R)-5-Diphosphomevalonate <=> ADP + Orthophosphate + Isopentenyl diphosphate + CO2 (R01121, EC 4.1.1.33). Catalysed by diphosphomevalonate decarboxylase: SPRG_03870.
7) Isopentenyl diphosphate <=> Dimethylallyl diphosphate (R01123, EC 5.3.3.2). Catalysed by isopentenyl-diphosphate Delta-isomerase: SPRG_14352.

## Reaction sequence 9 (genes listed for only part of it)
1) Chorismate <=> Anthranilate. Chorismate + Ammonia <=> Anthranilate + Pyruvate + H2O (R00985, EC 4.1.3.27). Catalysed by anthranilate synthase component I: SPRG_06062; anthranilate synthase / indole-3-glycerol phosphate synthase / phosphoribosylanthranilate isomerase: SPRG_00497. Alternatively: Chorismate + L-Glutamine <=> Anthranilate + Pyruvate + L-Glutamate (R00986, EC 4.1.3.27). Catalysed by anthranilate synthase component I: SPRG_06062; anthranilate synthase / indole-3-glycerol phosphate synthase / phosphoribosylanthranilate isomerase: SPRG_00497.
2) Anthranilate <=> N-(5-Phospho-D-ribosyl)anthranilate. N-(5-Phospho-D-ribosyl)anthranilate + Diphosphate <=> Anthranilate + 5-Phospho-alpha-D-ribose 1-diphosphate (R01073, EC 2.4.2.18). Catalysed by anthranilate phosphoribosyltransferase: SPRG_08603.
3) N-(5-Phospho-D-ribosyl)anthranilate <=> 1-(2-Carboxyphenylamino)-1-deoxy-D-ribulose 5-phosphate (R03509, EC 5.3.1.24). Catalysed by anthranilate synthase / indole-3-glycerol phosphate synthase / phosphoribosylanthranilate isomerase: SPRG_00497.
4) 1-(2-Carboxyphenylamino)-1-deoxy-D-ribulose 5-phosphate <=> Indoleglycerol phosphate. 1-(2-Carboxyphenylamino)-1-deoxy-D-ribulose 5-phosphate <=> Indoleglycerol phosphate + CO2 + H2O (R03508, EC 4.1.1.48). Catalysed by anthranilate synthase / indole-3-glycerol phosphate synthase / phosphoribosylanthranilate isomerase: SPRG_00497.
5) Indoleglycerol phosphate <=> L-Tryptophan. Reaction R02722. No gene is listed for this step.

## Reaction sequence 10 (genes listed for only part of it)
1) GTP <=> 2,5-Diamino-6-(5-phospho-D-ribosylamino)pyrimidin-4(3H)-one. GTP + 4 H2O <=> Formate + 2,5-Diamino-6-(5-phospho-D-ribosylamino)pyrimidin-4(3H)-one + 2 Orthophosphate (R00425, EC 3.5.4.25). Catalysed by 3,4-dihydroxy 2-butanone 4-phosphate synthase / GTP cyclohydrolase II: SPRG_12641, SPRG_21567.
2) 2,5-Diamino-6-(5-phospho-D-ribosylamino)pyrimidin-4(3H)-one <=> 5-Amino-6-(5'-phosphoribosylamino)uracil. Reaction R03459. No gene is listed for this step.
3) 5-Amino-6-(5'-phosphoribosylamino)uracil <=> 5-Amino-6-(5'-phospho-D-ribitylamino)uracil. Reaction R03458. No gene is listed for this step.
4) 5-Amino-6-(5'-phospho-D-ribitylamino)uracil <=> 5-Amino-6-(1-D-ribitylamino)uracil. Reaction R07280. No gene is listed for this step.
5) New starting compound: D-Ribulose 5-phosphate <=> L-3,4-Dihydroxybutan-2-one 4-phosphate. D-Ribulose 5-phosphate <=> L-3,4-Dihydroxybutan-2-one 4-phosphate + Formate (R07281, EC 4.1.99.12). Catalysed by 3,4-dihydroxy 2-butanone 4-phosphate synthase / GTP cyclohydrolase II: SPRG_12641, SPRG_21567.
6) 5-Amino-6-(1-D-ribitylamino)uracil + L-3,4-Dihydroxybutan-2-one 4-phosphate <=> 6,7-Dimethyl-8-(D-ribityl)lumazine. 5-Amino-6-(1-D-ribitylamino)uracil + L-3,4-Dihydroxybutan-2-one 4-phosphate <=> 6,7-Dimethyl-8-(D-ribityl)lumazine + 2 H2O + Orthophosphate (R04457, EC 2.5.1.78). Catalysed by 6,7-dimethyl-8-ribityllumazine synthase: SPRG_05803.
7) 6,7-Dimethyl-8-(D-ribityl)lumazine <=> Riboflavin. 2 6,7-Dimethyl-8-(D-ribityl)lumazine <=> Riboflavin + 5-Amino-6-(1-D-ribitylamino)uracil (R00066, EC 2.5.1.9). Catalysed by riboflavin synthase: SPRG_03855.
8) Riboflavin <=> FMN. ATP + Riboflavin <=> ADP + FMN (R00549, EC 2.7.1.26). Catalysed by riboflavin kinase: SPRG_01944.
9) FMN <=> FAD. Reaction R00161. No gene is listed for this step.

## Reaction sequence 11 (genes listed for only part of it)
1) D-Fructose 6-phosphate <=> D-Mannose 6-phosphate. D-Mannose 6-phosphate <=> D-Fructose 6-phosphate (R00772, EC 5.3.1.8). Catalysed by mannose-6-phosphate isomerase: SPRG_07351.
2) D-Mannose 6-phosphate <=> D-Mannose 1-phosphate (R01818, EC 5.4.2.8). Catalysed by phosphomannomutase: SPRG_01015.
3) D-Mannose 1-phosphate <=> GDP-mannose. GTP + D-Mannose 1-phosphate <=> Diphosphate + GDP-mannose (R00885, EC 2.7.7.13). Catalysed by mannose-1-phosphate guanylyltransferase: SPRG_01447, SPRG_05628.
4) GDP-mannose <=> GDP-L-galactose. Reaction R00889. No gene is listed for this step.
5) GDP-L-galactose <=> beta-L-Galactose 1-phosphate. Reaction R07678. No gene is listed for this step.
6) beta-L-Galactose 1-phosphate <=> L-Galactose. Reaction R07674. No gene is listed for this step.
7) L-Galactose <=> L-Galactono-1,4-lactone. Reaction R07675. No gene is listed for this step.
8) L-Galactono-1,4-lactone <=> Ascorbate. L-Galactono-1,4-lactone + 2 Ferricytochrome c <=> Ascorbate + 2 Ferrocytochrome c + 2 H+ (R00640, EC 1.3.2.3). Catalysed by L-galactono-1,4-lactone dehydrogenase: SPRG_04571.

## Reaction sequence 12 (genes listed for only part of it)
1) L-Valine <=> 3-Methyl-2-oxobutanoic acid. Reaction R01214 (SPRG_01903), as in step 5 of reaction sequence 5.
2) 3-Methyl-2-oxobutanoic acid <=> 2-Dehydropantoate. 5,10-Methylenetetrahydrofolate + 3-Methyl-2-oxobutanoic acid + H2O <=> Tetrahydrofolate + 2-Dehydropantoate (R01226, EC 2.1.2.11). Catalysed by 3-methyl-2-oxobutanoate hydroxymethyltransferase: SPRG_11294.
3) 2-Dehydropantoate <=> (R)-Pantoate. Reaction R02472. No gene is listed for this step.
4) New starting compound: L-Aspartate <=> beta-Alanine. L-Aspartate <=> beta-Alanine + CO2 (R00489, EC 4.1.1.15). Catalysed by glutamate decarboxylase: SPRG_00835.
5) (R)-Pantoate + beta-Alanine <=> Pantothenate. ATP + (R)-Pantoate + beta-Alanine <=> AMP + Diphosphate + Pantothenate (R02473, EC 6.3.2.1). Catalysed by pantoate--beta-alanine ligase: SPRG_03148.

## Reaction sequence 13 (genes listed for only part of it)
1) Ammonia <=> L-Glutamine. ATP + L-Glutamate + Ammonia <=> ADP + Orthophosphate + L-Glutamine (R00253, EC 6.3.1.2). Catalysed by glutamine synthetase: SPRG_02883, SPRG_06768, SPRG_20244.
2) L-Glutamine <=> Carbamoyl phosphate. Reaction R00575. No gene is listed for this step.
3) Carbamoyl phosphate <=> L-Citrulline. Carbamoyl phosphate + L-Ornithine <=> Orthophosphate + L-Citrulline (R01398, EC 2.1.3.3). Catalysed by ornithine carbamoyltransferase: SPRG_03863.
4) L-Citrulline <=> N-(L-Arginino)succinate. ATP + L-Citrulline + L-Aspartate <=> AMP + Diphosphate + N-(L-Arginino)succinate (R01954, EC 6.3.4.5). Catalysed by argininosuccinate synthase: SPRG_02592, SPRG_19437.
5) N-(L-Arginino)succinate <=> L-Arginine. N-(L-Arginino)succinate <=> Fumarate + L-Arginine (R01086, EC 4.3.2.1). Catalysed by argininosuccinate lyase: SPRG_06160.
6) L-Arginine <=> CO2 + Ammonia. Reaction R13308. No gene is listed for this step.

## Reaction sequence 14 (genes listed for only part of it)
1) L-Methionine <=> S-Adenosyl-L-methionine. Orthophosphate + Diphosphate + S-Adenosyl-L-methionine <=> ATP + L-Methionine + H2O (R00177, EC 2.5.1.6). Catalysed by S-adenosylmethionine synthetase: SPRG_03249.
2) S-Adenosyl-L-methionine <=> 1-Aminocyclopropane-1-carboxylate. S-Adenosyl-L-methionine <=> 1-Aminocyclopropane-1-carboxylate + 5'-Methylthioadenosine (R00179, EC 4.4.1.14). Catalysed by 1-aminocyclopropane-1-carboxylate synthase: SPRG_03997.
3) 1-Aminocyclopropane-1-carboxylate <=> Ethylene. Reaction R07214. No gene is listed for this step.

## Reaction sequence 15 (genes listed for only part of it)
1) Chorismate <=> Prephenate (R01715, EC 5.4.99.5). Catalysed by chorismate mutase: SPRG_05285.
2) Prephenate <=> L-Arogenate. Oxaloacetate + L-Arogenate <=> L-Aspartate + Prephenate (R01731, EC 2.6.1.78). Catalysed by bifunctional aspartate aminotransferase and glutamate/aspartate-prephenate aminotransferase: SPRG_20135.
3) L-Arogenate <=> L-Tyrosine. Reaction R00732 or R00733. No gene is listed for this step.

## Further reactions
- Cycloartenol <=> 24-Methylidenecycloartanol. Cycloartenol + S-Adenosyl-L-methionine <=> 24-Methylidenecycloartanol + S-Adenosyl-L-homocysteine (R07481, EC 2.1.1.41). Catalysed by sterol 24-C-methyltransferase: SPRG_05001.
- Obtusifoliol <=> 4alpha-Methyl-5alpha-ergosta-8,14,24(28)-trien-3beta-ol. Obtusifoliol + 3 [Reduced NADPH---hemoprotein reductase] + 3 Oxygen <=> 4alpha-Methyl-5alpha-ergosta-8,14,24(28)-trien-3beta-ol + Formate + 3 [Oxidized NADPH---hemoprotein reductase] + 4 H2O (R05731, EC 1.14.14.154). Catalysed by sterol 14alpha-demethylase: SPRG_09493.
- 4alpha-Methylfecosterol <=> 24-Methylenelophenol (R07484, EC 5.3.3.5). Catalysed by cholestenol Delta-isomerase: SPRG_13330.
- Delta7-Avenasterol <=> 5-Dehydroavenasterol. Delta7-Avenasterol + 2 Ferrocytochrome b5 + Oxygen + 2 H+ <=> 5-Dehydroavenasterol + 2 Ferricytochrome b5 + 2 H2O (R07486, EC 1.14.19.20). Catalysed by Delta7-sterol 5-desaturase: SPRG_11773, SPRG_18544.
- 5-Dehydroavenasterol <=> Isofucosterol (R07487, EC 1.3.1.21). Catalysed by 7-dehydrocholesterol reductase: SPRG_01085.
- Isofucosterol <=> beta-Sitosterol. Isofucosterol + NADPH + H+ <=> beta-Sitosterol + NADP+ (R07488, EC 1.3.1.-). Catalysed by Delta24-sterol reductase: SPRG_04988.
- Episterol <=> 5-Dehydroepisterol. Episterol + 2 Ferrocytochrome b5 + Oxygen + 2 H+ <=> 5-Dehydroepisterol + 2 Ferricytochrome b5 + 2 H2O (R07491, EC 1.14.19.20). Catalysed by Delta7-sterol 5-desaturase: SPRG_11773, SPRG_18544.
- 5-Dehydroepisterol <=> 24-Methylenecholesterol (R07492, EC 1.3.1.21). Catalysed by 7-dehydrocholesterol reductase: SPRG_01085.
- 24-Methylenecholesterol <=> Campesterol. 24-Methylenecholesterol + NADPH + H+ <=> Campesterol + NADP+ (R07493, EC 1.3.1.-). Catalysed by Delta24-sterol reductase: SPRG_04988.
- trans,trans-Farnesyl diphosphate <=> Presqualene diphosphate. 2 trans,trans-Farnesyl diphosphate <=> Diphosphate + Presqualene diphosphate (R00702, EC 2.5.1.21). Catalysed by farnesyl-diphosphate farnesyltransferase: SPRG_06233.
- Presqualene diphosphate <=> Squalene. Presqualene diphosphate + NADPH + H+ <=> Diphosphate + Squalene + NADP+ (R02872, EC 2.5.1.21). Catalysed by farnesyl-diphosphate farnesyltransferase: SPRG_06233.
- Squalene <=> (S)-2,3-Epoxysqualene. Squalene + Oxygen + [Reduced NADPH---hemoprotein reductase] <=> (S)-2,3-Epoxysqualene + [Oxidized NADPH---hemoprotein reductase] + H2O (R02874, EC 1.14.14.17). Catalysed by squalene monooxygenase: SPRG_11641.
- Lanosterol <=> 4,4-Dimethyl-5alpha-cholesta-8,14,24-trien-3beta-ol. Lanosterol + 3 [Reduced NADPH---hemoprotein reductase] + 3 Oxygen <=> 4,4-Dimethyl-5alpha-cholesta-8,14,24-trien-3beta-ol + Formate + 3 [Oxidized NADPH---hemoprotein reductase] + 4 H2O (R05640, EC 1.14.14.154). Catalysed by sterol 14alpha-demethylase: SPRG_09493.
- 14-Demethyllanosterol <=> 4alpha-Methylzymosterol-4-carboxylate. 14-Demethyllanosterol + 6 Ferrocytochrome b5 + 3 Oxygen + 6 H+ <=> 4alpha-Methylzymosterol-4-carboxylate + 6 Ferricytochrome b5 + 4 H2O (R07509, EC 1.14.18.9). Catalysed by methylsterol monooxygenase: SPRG_01623.
- 4alpha-Methylzymosterol <=> 4alpha-Carboxy-5alpha-cholesta-8,24-dien-3beta-ol. 4alpha-Methylzymosterol + 6 Ferrocytochrome b5 + 3 Oxygen + 6 H+ <=> 4alpha-Carboxy-5alpha-cholesta-8,24-dien-3beta-ol + 6 Ferricytochrome b5 + 4 H2O (R12403, EC 1.14.18.9). Catalysed by methylsterol monooxygenase: SPRG_01623.
- Zymosterol <=> Fecosterol. S-Adenosyl-L-methionine + Zymosterol <=> S-Adenosyl-L-homocysteine + Fecosterol (R04427, EC 2.1.1.41). Catalysed by sterol 24-C-methyltransferase: SPRG_05001.
- OPC8-CoA <=> trans-2-Enoyl-OPC8-CoA. OPC8-CoA + FAD <=> trans-2-Enoyl-OPC8-CoA + FADH2 (R07888, EC 1.3.3.6). Catalysed by acyl-CoA oxidase: SPRG_00638, SPRG_04262, SPRG_07958, SPRG_11585, SPRG_11586, SPRG_18833.
- 3-Oxo-OPC8-CoA <=> OPC6-CoA. OPC6-CoA + Acetyl-CoA <=> CoA + 3-Oxo-OPC8-CoA (R07891, EC 2.3.1.16). Catalysed by acetyl-CoA acyltransferase 1: SPRG_04484.
- OPC6-CoA <=> trans-2-Enoyl-OPC6-CoA. OPC6-CoA + FAD <=> trans-2-Enoyl-OPC6-CoA + FADH2 (R07892, EC 1.3.3.6). Catalysed by acyl-CoA oxidase: SPRG_00638, SPRG_04262, SPRG_07958, SPRG_11585, SPRG_11586, SPRG_18833.
- 3-Oxo-OPC6-CoA <=> OPC4-CoA. OPC4-CoA + Acetyl-CoA <=> CoA + 3-Oxo-OPC6-CoA (R07895, EC 2.3.1.16). Catalysed by acetyl-CoA acyltransferase 1: SPRG_04484.
- OPC4-CoA <=> trans-2-Enoyl-OPC4-CoA. OPC4-CoA + FAD <=> trans-2-Enoyl-OPC4-CoA + FADH2 (R07896, EC 1.3.3.6). Catalysed by acyl-CoA oxidase: SPRG_00638, SPRG_04262, SPRG_07958, SPRG_11585, SPRG_11586, SPRG_18833.
- 3-Oxo-OPC4-CoA <=> (+)-7-Isojasmonic acid CoA. (+)-7-Isojasmonic acid CoA + Acetyl-CoA <=> CoA + 3-Oxo-OPC4-CoA (R07899, EC 2.3.1.16). Catalysed by acetyl-CoA acyltransferase 1: SPRG_04484.
- 5-Phospho-alpha-D-ribose 1-diphosphate <=> 1-(5-Phospho-D-ribosyl)-ATP. 1-(5-Phospho-D-ribosyl)-ATP + Diphosphate <=> ATP + 5-Phospho-alpha-D-ribose 1-diphosphate (R01071, EC 2.4.2.17). Catalysed by ATP phosphoribosyltransferase: SPRG_05764, SPRG_16717.
- 5-(5-Phospho-D-ribosylaminoformimino)-1-(5-phosphoribosyl)-imidazole-4-carboxamide <=> N-(5'-Phospho-D-1'-ribulosylformimino)-5-amino-1-(5''-phospho-D-ribosyl)-4-imidazolecarboxamide (R04640, EC 5.3.1.16). Catalysed by phosphoribosylformimino-5-aminoimidazole carboxamide ribotide isomerase: SPRG_14345.
- N-(5'-Phospho-D-1'-ribulosylformimino)-5-amino-1-(5''-phospho-D-ribosyl)-4-imidazolecarboxamide <=> D-erythro-1-(Imidazol-4-yl)glycerol 3-phosphate. N-(5'-Phospho-D-1'-ribulosylformimino)-5-amino-1-(5''-phospho-D-ribosyl)-4-imidazolecarboxamide + L-Glutamine <=> D-erythro-1-(Imidazol-4-yl)glycerol 3-phosphate + 1-(5'-Phosphoribosyl)-5-amino-4-imidazolecarboxamide + L-Glutamate (R04558, EC 4.3.2.10). Catalysed by imidazole glycerol-phosphate synthase: SPRG_00441.
- 3-(Imidazol-4-yl)-2-oxopropyl phosphate <=> L-Histidinol phosphate. L-Histidinol phosphate + 2-Oxoglutarate <=> 3-(Imidazol-4-yl)-2-oxopropyl phosphate + L-Glutamate (R03243, EC 2.6.1.9). Catalysed by histidinol-phosphate aminotransferase: SPRG_15106.
- 4-Hydroxybenzoate + all-trans-Polyprenyl diphosphate <=> 4-Hydroxy-3-polyprenylbenzoate. all-trans-Polyprenyl diphosphate + 4-Hydroxybenzoate <=> 4-Hydroxy-3-polyprenylbenzoate + Diphosphate (R05000, EC 2.5.1.39). Catalysed by 4-hydroxybenzoate polyprenyltransferase: SPRG_15164.
- 2-Methoxy-6-all-trans-polyprenyl-1,4-benzoquinol <=> 5-Methoxy-2-methyl-3-(all-trans-polyprenyl)benzene-1,4-diol. S-Adenosyl-L-methionine + 2-Methoxy-6-all-trans-polyprenyl-1,4-benzoquinol <=> S-Adenosyl-L-homocysteine + 5-Methoxy-2-methyl-3-(all-trans-polyprenyl)benzene-1,4-diol (R09737, EC 2.1.1.201). Catalysed by 2-methoxy-6-polyprenyl-1,4-benzoquinol methylase: SPRG_08674.
- L-Tryptophan <=> Tryptamine. L-Tryptophan <=> Tryptamine + CO2 (R00685, EC 4.1.1.105, 4.1.1.28). Catalysed by aromatic-L-amino-acid/L-tryptophan decarboxylase: SPRG_03246.
- dTDP-glucose <=> dTDP-4-oxo-6-deoxy-D-glucose. dTDP-glucose <=> dTDP-4-oxo-6-deoxy-D-glucose + H2O (R06513, EC 4.2.1.46). Catalysed by dTDP-glucose 4,6-dehydratase: SPRG_01146.
- Phenylpyruvate <=> L-Phenylalanine. L-Phenylalanine + 2-Oxoglutarate <=> Phenylpyruvate + L-Glutamate (R00694, EC 2.6.1.1, 2.6.1.5, 2.6.1.9). Catalysed by tyrosine aminotransferase: SPRG_06771; histidinol-phosphate aminotransferase: SPRG_15106; aspartate aminotransferase, mitochondrial: SPRG_00710; bifunctional aspartate aminotransferase and glutamate/aspartate-prephenate aminotransferase: SPRG_20135.
- O-Acetyl-L-serine + Hydrogen sulfide <=> L-Cysteine. O-Acetyl-L-serine + Hydrogen sulfide <=> L-Cysteine + Acetate (R00897, EC 2.5.1.47). Catalysed by cysteine synthase: SPRG_02838, SPRG_09898, SPRG_11534, SPRG_13532, SPRG_18711; O-acetylhomoserine/O-acetylserine sulfhydrylase: SPRG_01810.
- 24-Methylenecholesterol <=> 24-epi-Campesterol. 24-Methylenecholesterol + NADPH + H+ <=> 24-epi-Campesterol + NADP+ (R11096, EC 1.3.1.-). Catalysed by Delta24-sterol reductase: SPRG_04988.
- trans,trans-Farnesyl diphosphate <=> S-Farnesyl protein. trans,trans-Farnesyl diphosphate + Protein-cysteine <=> S-Farnesyl protein + Diphosphate (R09844, EC 2.5.1.58). Catalysed by protein farnesyltransferase subunit beta: SPRG_00725, SPRG_18431; protein farnesyltransferase/geranylgeranyltransferase type-1 subunit alpha: SPRG_05623.
- S-Farnesyl protein <=> Protein C-terminal S-farnesyl-L-cysteine. S-Farnesyl protein + H2O <=> Protein C-terminal S-farnesyl-L-cysteine + Peptide (R09845, EC 3.4.24.84). Catalysed by STE24 endopeptidase: SPRG_01888; intramembrane prenyl-peptidase: SPRG_10771.
- Protein C-terminal S-farnesyl-L-cysteine <=> Protein C-terminal S-farnesyl-L-cysteine methyl ester. S-Adenosyl-L-methionine + Protein C-terminal S-farnesyl-L-cysteine <=> S-Adenosyl-L-homocysteine + Protein C-terminal S-farnesyl-L-cysteine methyl ester (R04496, EC 2.1.1.100). Catalysed by protein-S-isoprenylcysteine O-methyltransferase: SPRG_05716.
- Farnesylcysteine <=> 2-trans,6-trans-Farnesal. Farnesylcysteine + Oxygen + H2O <=> 2-trans,6-trans-Farnesal + L-Cysteine + Hydrogen peroxide (R09562, EC 1.8.3.5, 1.8.3.6). Catalysed by prenylcysteine oxidase / farnesylcysteine lyase: SPRG_14908.
- Protein C-terminal S-farnesyl-L-cysteine <=> Protein C-terminal S-farnesyl-L-cysteine methyl ester. Protein C-terminal S-farnesyl-L-cysteine + Methanol <=> Protein C-terminal S-farnesyl-L-cysteine methyl ester + H2O (R09846, EC 3.1.1.-). Catalysed by prenylcysteine alpha-carboxyl methylesterase: SPRG_13991.
- Lanosterol <=> 4,4-Dimethyl-5alpha-cholesta-8,14,24-trien-3beta-ol. Lanosterol + 6 Reduced ferredoxin + 6 H+ + 3 Oxygen <=> 4,4-Dimethyl-5alpha-cholesta-8,14,24-trien-3beta-ol + Formate + 6 Oxidized ferredoxin + 4 H2O (R12323, EC 1.14.15.36). Catalysed by sterol 14alpha-demethylase: SPRG_09493.
- Zymosterol <=> 5alpha-Cholest-8-en-3beta-ol. Zymosterol + NADPH + H+ <=> 5alpha-Cholest-8-en-3beta-ol + NADP+ (R07498, EC 1.3.1.72). Catalysed by Delta24-sterol reductase: SPRG_04988.
- Acetyl-CoA + Oxaloacetate <=> Citrate. ATP + Citrate + CoA <=> ADP + Orthophosphate + Acetyl-CoA + Oxaloacetate (R00352, EC 2.3.3.8). Catalysed by ATP citrate (pro-S)-lyase: SPRG_01813.
- Acetyl-CoA <=> Malonyl-CoA. ATP + Acetyl-CoA + HCO3- <=> ADP + Orthophosphate + Malonyl-CoA (R00742, EC 6.4.1.2). Catalysed by acetyl-CoA carboxylase / biotin carboxylase 1: SPRG_03099.
- Acetaldehyde <=> Acetate. Acetaldehyde + NAD+ + H2O <=> Acetate + NADH + H+ (R00710, EC 1.2.1.3). Catalysed by aldehyde dehydrogenase (NAD+): SPRG_08454, SPRG_08455, SPRG_08538; aldehyde dehydrogenase family 7 member A1: SPRG_06143.
- Acetate <=> Acetyl-CoA. ATP + Acetate + CoA <=> AMP + Diphosphate + Acetyl-CoA (R00235, EC 6.2.1.1). Catalysed by acetyl-CoA synthetase: SPRG_00467.
- Propanoyl-CoA + Acetyl-CoA <=> 2-Methylacetoacetyl-CoA. Propanoyl-CoA + Acetyl-CoA <=> CoA + 2-Methylacetoacetyl-CoA (R00927, EC 2.3.1.16). Catalysed by acetyl-CoA acyltransferase 2: SPRG_15243; acetyl-CoA acyltransferase: SPRG_07368; acetyl-CoA acyltransferase 1: SPRG_04484.
- cis-beta-D-Glucosyl-2-hydroxycinnamate <=> cis-2-Hydroxycinnamate. cis-beta-D-Glucosyl-2-hydroxycinnamate + H2O <=> cis-2-Hydroxycinnamate + D-Glucose (R04998, EC 3.2.1.21). Catalysed by beta-glucosidase: SPRG_01971; beta-glucosidase: SPRG_00300, SPRG_06216, SPRG_06217, SPRG_06218, SPRG_11332, SPRG_21766.
- Very-long-chain acyl-CoA + Malonyl-CoA <=> Very-long-chain 3-oxoacyl-CoA. Very-long-chain acyl-CoA + Malonyl-CoA <=> Very-long-chain 3-oxoacyl-CoA + CO2 + CoA (R10825, EC 2.3.1.199). Catalysed by elongation of very long chain fatty acids protein 6: SPRG_07927, SPRG_07928, SPRG_13938, SPRG_17697; elongation of very long chain fatty acids protein 4: SPRG_08322, SPRG_09463.
- Malonyl-CoA <=> Dodecanoyl-[acyl-carrier protein]. Malonyl-CoA + Acetyl-CoA <=> Dodecanoyl-[acyl-carrier protein] (R11671). Catalysed by 3-oxoacyl-[acyl-carrier protein] reductase: SPRG_06743; enoyl-[acyl-carrier protein] reductase I: SPRG_20215.
- 4-Hydroxybenzoate + all-trans-Nonaprenyl diphosphate <=> 3-Nonaprenyl-4-hydroxybenzoate. all-trans-Nonaprenyl diphosphate + 4-Hydroxybenzoate <=> Diphosphate + 3-Nonaprenyl-4-hydroxybenzoate (R07273, EC 2.5.1.39). Catalysed by 4-hydroxybenzoate polyprenyltransferase: SPRG_15164.
- L-Aspartate <=> Oxaloacetate. L-Aspartate + 2-Oxoglutarate <=> Oxaloacetate + L-Glutamate (R00355, EC 2.6.1.1). Catalysed by aspartate aminotransferase, mitochondrial: SPRG_00710.
- Pyruvate <=> Phosphoenolpyruvate. ATP + Pyruvate <=> ADP + Phosphoenolpyruvate (R00200, EC 2.7.1.40). Catalysed by pyruvate kinase: SPRG_03946, SPRG_12502, SPRG_13400.
- Pyruvate <=> Acetyl-CoA. Pyruvate + CoA + NAD+ <=> Acetyl-CoA + CO2 + NADH + H+ (R00209, EC 1.2.1.104). Catalysed by pyruvate dehydrogenase E1 component subunit alpha: SPRG_11953; pyruvate dehydrogenase E1 component subunit beta: SPRG_00756; dihydrolipoyl dehydrogenase: SPRG_09825; pyruvate dehydrogenase E2 component (dihydrolipoyllysine-residue acetyltransferase): SPRG_21178.
- Sinapyl alcohol <=> Syringyl lignin (R03919, EC 1.11.1.7). Catalysed by peroxiredoxin 6: SPRG_05699.
- 3,4-Dihydroxy-L-phenylalanine <=> Dopamine. 3,4-Dihydroxy-L-phenylalanine <=> Dopamine + CO2 (R02080, EC 4.1.1.28). Catalysed by aromatic-L-amino-acid/L-tryptophan decarboxylase: SPRG_03246.
- L-Tyrosine <=> 3,4-Dihydroxy-L-phenylalanine. L-Tyrosine + Oxygen <=> 3,4-Dihydroxy-L-phenylalanine + H2O (R00731, EC 1.14.18.1). Catalysed by tyrosinase: SPRG_12341.
- L-Tyrosine <=> 3-(4-Hydroxyphenyl)pyruvate. L-Tyrosine + 2-Oxoglutarate <=> 3-(4-Hydroxyphenyl)pyruvate + L-Glutamate (R00734, EC 2.6.1.1, 2.6.1.5, 2.6.1.9). Catalysed by tyrosine aminotransferase: SPRG_06771; histidinol-phosphate aminotransferase: SPRG_15106; aspartate aminotransferase, mitochondrial: SPRG_00710; bifunctional aspartate aminotransferase and glutamate/aspartate-prephenate aminotransferase: SPRG_20135.
- L-Tyrosine <=> Tyramine. L-Tyrosine <=> Tyramine + CO2 (R00736, EC 4.1.1.28). Catalysed by aromatic-L-amino-acid/L-tryptophan decarboxylase: SPRG_03246.
- Tyramine <=> Dopamine. Tyramine + Oxygen + NADH + H+ <=> Dopamine + NAD+ + H2O (R02383, EC 1.14.18.1). Catalysed by tyrosinase: SPRG_12341.
- Coniferyl alcohol <=> Guaiacyl lignin (R02596, EC 1.11.1.7). Catalysed by peroxiredoxin 6: SPRG_05699.
- 4-Coumaryl alcohol <=> p-Hydroxyphenyl lignin (R04007, EC 1.11.1.7). Catalysed by peroxiredoxin 6: SPRG_05699.
- Dimethylallyl diphosphate <=> tRNA containing 6-isopentenyladenosine. Dimethylallyl diphosphate + tRNA adenine <=> Diphosphate + tRNA containing 6-isopentenyladenosine (R01122, EC 2.5.1.75). Catalysed by tRNA dimethylallyltransferase: SPRG_08499.

Name of this pathway: Biosynthesis of secondary metabolites - Saprolegnia parasitica
KEGG pathway spar01110
Class: Pathway map
